Lreu_TMW1_656 (Lactobacillus_reuteri_MM41A_GEM): Purine and Pyrimidine Biosynthesis
Organism: Limosilactobacillus reuteri
20 reactions and 34 genes.
The model file names no subsystems; reactions are grouped by the subsystem or pathway that their identifiers have in BiGG, VMH, KEGG or MetaCyc, so a group may be only a fragment of its pathway.

1. Phosphoribosylaminoimidazole carboxylase, EC 6.3.4.18
   5-amino-1-(5-phospho-D-ribosyl)imidazole + ATP + Bicarbonate => 5-phosphoribosyl-5-carboxyaminoimidazole + ADP + H+ + Phosphate  (cytosol)
   Genes: HQ33_RS08730

2. Phosphoribosylaminoimidazole carboxylase (mutase rxn), EC 5.4.99.18
   5-amino-1-(5-phospho-D-ribosyl)imidazole-4-carboxylate <=> 5-phosphoribosyl-5-carboxyaminoimidazole  (cytosol)
   Genes: HQ33_RS08725

3. Aspartate carbamoyltransferase, EC 2.1.3.2
   L-Aspartate + Carbamoyl phosphate => N-Carbamoyl-L-aspartate + H+ + Phosphate  (cytosol)
   Genes: (b4244_missing and HQ33_RS08670) or HQ33_RS08670

4. Dihydroorotase, EC 3.5.2.3
   (S)-Dihydroorotate + H2O <=> N-Carbamoyl-L-aspartate + H+  (cytosol)
   Genes: HQ33_RS08675

5. CTP synthase (glutamine), EC 6.3.4.2
   ATP + L-Glutamine + H2O + UTP => ADP + CTP + L-Glutamate + 2 H+ + Phosphate  (cytosol)
   Genes: HQ33_RS09180 or HQ33_RS08070

6. Phosphoribosylglycinamide formyltransferase, EC 2.1.2.2
   10-Formyltetrahydrofolate + N1-(5-Phospho-D-ribosyl)glycinamide <=> N2-Formyl-N1-(5-phospho-D-ribosyl)glycinamide + H+ + 5,6,7,8-Tetrahydrofolate  (cytosol)
   Genes: HQ33_RS08770

7. phosphoribosylformylglycinamidine synthase, EC 6.3.5.3
   ATP + N2-Formyl-N1-(5-phospho-D-ribosyl)glycinamide + L-Glutamine + H2O => ADP + 2-(Formamido)-N1-(5-phospho-D-ribosyl)acetamidine + L-Glutamate + 2 H+ + Phosphate  (cytosol)
   Genes: HQ33_RS08755 and HQ33_RS08750 and lp_2726_missing

8. Orotidine-5'-phosphate decarboxylase, EC 4.1.1.23
   H+ + Orotidine 5'-phosphate => CO2 + UMP  (cytosol)
   Genes: HQ33_RS08685

9. Orotate phosphoribosyltransferase, EC 2.4.2.10
   Orotidine 5'-phosphate + Diphosphate <=> Orotate + 5-Phospho-alpha-D-ribose 1-diphosphate  (cytosol)
   Genes: HQ33_RS08690

10. Glutamine phosphoribosyldiphosphate amidotransferase, EC 2.4.2.14
   L-Glutamine + H2O + 5-Phospho-alpha-D-ribose 1-diphosphate => L-Glutamate + Diphosphate + 5-Phospho-beta-D-ribosylamine  (cytosol)
   Genes: HQ33_RS08760

11. Phosphoribosylaminoimidazolesuccinocarboxamide synthase, EC 6.3.2.6
   5-amino-1-(5-phospho-D-ribosyl)imidazole-4-carboxylate + L-Aspartate + ATP <=> (S)-2-[5-Amino-1-(5-phospho-D-ribosyl)imidazole-4-carboxamido]succinate + ADP + H+ + Phosphate  (cytosol)
   Genes: HQ33_RS08740

12. Adenylosuccinate lyase, EC 4.3.2.2
   (S)-2-[5-Amino-1-(5-phospho-D-ribosyl)imidazole-4-carboxamido]succinate => 5-Amino-1-(5-Phospho-D-ribosyl)imidazole-4-carboxamide + Fumarate  (cytosol)
   Genes: HQ33_RS08735

13. YUMP synthetase
   Alpha-D-Ribose 5-phosphate + Uracil <=> H2O + Pseudouridine 5 phosphate  (cytosol)
   Genes: HQ33_RS05970 or HQ33_RS02860 or llmg_2518_missing or HQ33_RS05325 or LLMG_RS07670_missing or HQ33_RS07595 or HQ33_RS03120 or lp_1781_missing or HQ33_RS07595 or HQ33_RS05970 or HQ33_RS03120 or HQ33_RS06340 or lp_1319_missing or HQ33_RS02860 or HQ33_RS05325 or HQ33_RS05970 or HQ33_RS06340 or HQ33_RS02860 or LAR_RS04915_missing or HQ33_RS07595

14. Adenylsuccinate lyase, EC 4.3.2.2
   N6-(1,2-Dicarboxyethyl)-AMP => AMP + Fumarate  (cytosol)
   Genes: HQ33_RS08735

15. Adenylosuccinate synthase, EC 6.3.4.4
   L-Aspartate + GTP + IMP => N6-(1,2-Dicarboxyethyl)-AMP + GDP + 2 H+ + Phosphate  (cytosol)
   Genes: HQ33_RS08440

16. Guanylate kinase  GMPdATP, EC 2.7.4.8
   DATP + GMP <=> DADP + GDP  (cytosol)
   Genes: HQ33_RS04510 or HQ33_RS06875

17. GMP reductase, EC 1.7.1.7
   GMP + 2 H+ + NADPH => IMP + NADP+ + Ammonium  (cytosol)
   Genes: HQ33_RS08435

18. IMP dehydrogenase, EC 1.1.1.205
   H2O + IMP + NAD+ => H+ + NADH + Xanthosine 5'-phosphate  (cytosol)
   Genes: HQ33_RS08640

19. GMP synthase, EC 6.3.5.2
   ATP + Ammonium + Xanthosine 5'-phosphate => AMP + GMP + 2 H+ + Diphosphate  (cytosol)
   Genes: HQ33_RS06775

20. GMP synthase, EC 6.3.5.2
   ATP + L-Glutamine + H2O + Xanthosine 5'-phosphate => AMP + L-Glutamate + GMP + 2 H+ + Diphosphate  (cytosol)
   Genes: HQ33_RS06775 or HQ33_RS07925

Genes: HQ33_RS08735, HQ33_RS08440, HQ33_RS08730, HQ33_RS08725, b4244_missing, HQ33_RS08670, HQ33_RS09180, HQ33_RS08070, HQ33_RS08675, HQ33_RS08770, HQ33_RS04510, HQ33_RS06875, HQ33_RS08760, HQ33_RS08435, HQ33_RS06775, HQ33_RS07925, HQ33_RS08640, HQ33_RS08685, HQ33_RS08690, HQ33_RS08740, HQ33_RS08755, HQ33_RS08750, lp_2726_missing, HQ33_RS05970, HQ33_RS02860, llmg_2518_missing, HQ33_RS05325, LLMG_RS07670_missing, HQ33_RS07595, HQ33_RS03120, lp_1781_missing, HQ33_RS06340, lp_1319_missing, LAR_RS04915_missing